Path2Models BMID000000141391: Propanoate metabolism
Organism: Rhodobacter capsulatus (strain ATCC BAA-309 / NBRC 16581 / SB1003)
29 reactions and 38 genes.
The model assigns no subsystems; reactions are grouped by the KEGG pathway of their KEGG reaction, so a group may be only a fragment of its pathway. Arrows are two-way because the pipeline did not curate directions.

1. Acetyl-CoA:acetyl-CoA C-acetyltransferase (MNXR341_i), EC 2.3.1.16, 2.3.1.9
   CoA + acetoacetyl-CoA(4-) <=> 2 acetyl-CoA(4-)  (intracellular)
   Genes: RCAP_RS02620 or RCAP_RS14790 or RCAP_RS15705 or RCAP_RS17065

2. 3-Oxopropanoate:NAD+ oxidoreductase (decarboxylating, CoA-acetylating) (MNXR3607_i), EC 1.2.1.-, 1.2.1.18, 1.2.1.27
   CoA + 3-oxopropanoate + NAD(+) <=> NADH(2-) + CO(2) + acetyl-CoA(4-)  (intracellular)
   Genes: RCAP_RS07755 or MetaCyc_GJIY_1589_MONOMER

3. 3-Oxopropanoate:NADP+ oxidoreductase (decarboxylating, CoA-acetylating) (MNXR5704_i), EC 1.2.1.-, 1.2.1.18
   CO(2) + acetyl-CoA(4-) + NADPH <=> CoA + 3-oxopropanoate + NADP(+)  (intracellular)
   Genes: RCAP_RS07755

4. L-Alanine:3-oxopropanoate aminotransferase (MNXR738_i), EC 2.6.1.18
   3-oxopropanoate + L-alanine zwitterion <=> beta-alanine zwitterion + pyruvate  (intracellular)
   Genes: aptA or RCAP_RS15550 or MetaCyc_GJIY_2634_MONOMER

5. beta-alanine:2-oxoglutarate aminotransferase (MNXR32735_i), EC 2.6.1.19, 2.6.1.55
   3-oxopropanoate + L-glutamate <=> beta-alanine zwitterion + 2-oxoglutarate  (intracellular)
   Genes: RCAP_RS15550 or aptA or MetaCyc_GJIY_3190_MONOMER or MetaCyc_GJIY_3524_MONOMER

6. (2S,3R)-3-hydroxybutane-1,2,3-tricarboxylate pyruvate-lyase (succinate-forming) (MNXR3442_i), EC 4.1.3.30
   pyruvate + succinate(2-) <=> (2S,3R)-3-hydroxybutane-1,2,3-tricarboxylate  (intracellular)
   Genes: MetaCyc_GJIY_3393_MONOMER

7. (2S,3R)-3-Hydroxybutane-1,2,3-tricarboxylate hydro-lyase (MNXR3548_i), EC 4.2.1.99
   (2S,3R)-3-hydroxybutane-1,2,3-tricarboxylate <=> (Z)-but-2-ene-1,2,3-tricarboxylate + H2O  (intracellular)
   Genes: MetaCyc_GJIY_2178_MONOMER

8. 2-Hydroxybutane-1,2,3-tricarboxylate hydro-lyase (MNXR3440_i), EC 4.2.1.79
   (2R,3S)-2-methylcitrate <=> (Z)-but-2-ene-1,2,3-tricarboxylate + H2O  (intracellular)
   Genes: RCAP_RS16535

9. 3-oxopropanoate:NADP+ oxidoreductase (CoA-malonylating) (MNXR8994_i), EC 1.2.1.-, 1.2.1.18, 1.2.1.75
   H(+) + malonyl-CoA(5-) + NADPH <=> CoA + 3-oxopropanoate + NADP(+)  (intracellular)
   Genes: RCAP_RS07755

10. 3-hydroxypropanoate:NAD+ oxidoreductase (MNXR161_i), EC 1.1.1.59
   H(+) + NADH(2-) + 3-oxopropanoate <=> NAD(+) + 3-hydroxypropanoate  (intracellular)
   Genes: MetaCyc_GJIY_3194_MONOMER

11. R03158 (MNXR160_i), EC 3.1.2.4
   H(+) + CoA + 3-hydroxypropanoate <=> 3-hydroxypropanoyl-CoA(4-) + H2O  (intracellular)
   Genes: MetaCyc_GJIY_1587_MONOMER

12. 3-Hydroxypropionyl-CoA hydro-lyase (MNXR4458_i), EC 4.2.1.116, 4.2.1.17
   H2O + acryloyl-CoA(4-) <=> 3-hydroxypropanoyl-CoA(4-)  (intracellular)
   Genes: RCAP_RS02630 or MetaCyc_GJIY_1587_MONOMER

13. (S)-Methylmalonate semialdehyde:NAD+ oxidoreductase (CoA-propanoylating) (MNXR3609_i), EC 1.2.1.27
   CoA + NAD(+) + (S)-methylmalonate semialdehyde <=> NADH(2-) + CO(2) + propionyl-CoA(4-)  (intracellular)
   Genes: RCAP_RS07755

14. propanal:NAD+ oxidoreductase (CoA-acylating) (MNXR3606_i), EC 1.2.1.10, 1.2.1.27
   H(+) + NADH(2-) + propionyl-CoA(4-) <=> CoA + NAD(+) + propanal  (intracellular)
   Genes: RCAP_RS10895

15. 3-Oxopropanoate:NAD+ oxidoreductase (decarboxylating, CoA-acetylating) (MNXR15324_i), EC 1.2.1.18
   H(+) + NADH(2-) + (R)-methylmalonyl-CoA(5-) <=> CoA + NAD(+) + (S)-methylmalonate semialdehyde  (intracellular)
   Genes: RCAP_RS07755

16. 2-Hydroxybutyrate:NAD+ oxidoreductase (MNXR96_i), EC 1.1.1.27
   H(+) + NADH(2-) + 2-oxobutanoate <=> 2-hydroxybutyrate + NAD(+)  (intracellular)
   Genes: RCAP_RS04095

17. Propane-1,3-diol:NAD+ 1-oxidoreductase (MNXR15038_i), EC 1.1.1.1, 1.1.1.202
   H(+) + NADH(2-) + propanal <=> propan-1-ol + NAD(+)  (intracellular)
   Genes: MetaCyc_GJIY_489_MONOMER or MetaCyc_GJIY_885_MONOMER or MetaCyc_GJIY_3194_MONOMER

18. Propanoyl-CoA:carbon-dioxide ligase (ADP-forming) (MNXR4384_i), EC 6.4.1.3
   H(+) + (S)-methylmalonyl-CoA(5-) + ADP + phosphate <=> ATP + bicarbonate + propionyl-CoA(4-)  (intracellular)
   Genes: RCAP_RS04540 or RCAP_RS04565

19. Acetyl-CoA:carbon-dioxide ligase (ADP-forming) (MNXR358_i), EC 6.4.1.2
   H(+) + malonyl-CoA(5-) + ADP + phosphate <=> acetyl-CoA(4-) + ATP + bicarbonate  (intracellular)
   Genes: accD or accB or accC or RCAP_RS15640

20. propanoyl-CoA:formate C-propanoyltransferase (MNXR3938_i), EC 2.3.1.54
   formate + propionyl-CoA(4-) <=> CoA + 2-oxobutanoate  (intracellular)
   Genes: RCAP_RS10945 or pflB

21. Propionyladenylate:CoA propionyltransferase (MNXR5630_i), EC 6.2.1.1, 6.2.1.17
   H(+) + AMP + propionyl-CoA(4-) <=> CoA + propanoyl-AMP(1-)  (intracellular)
   Genes: RCAP_RS02250 or acs or acs or acs

22. ATP:propanoate adenylyltransferase (MNXR5887_i), EC 2.8.3.1, 6.2.1.1, 6.2.1.17
   H(+) + ATP + propionate <=> diphosphate(3-) + propanoyl-AMP(1-)  (intracellular)
   Genes: RCAP_RS02250 or acs or acs or acs

23. propanoyl-CoA:oxaloacetate C-propanoyltransferase (thioester-hydrolysing, 1-carboxyethyl-forming) (MNXR3444_i), EC 2.3.3.5, 4.1.3.31
   H2O + oxaloacetate + propionyl-CoA(4-) <=> H(+) + (2R,3S)-2-methylcitrate + CoA  (intracellular)
   Genes: prpC

24. Propan-2-ol:NADP+ oxidoreductase (MNXR643_i), EC 1.1.1.2, 1.1.1.80
   H(+) + acetone + NADPH <=> propan-2-ol + NADP(+)  (intracellular)

25. ATP:propanoate phosphotransferase (MNXR4375_i), EC 2.7.2.1, 2.7.2.15
   ATP + propionate <=> propanoyl phosphate + ADP  (intracellular)
   Genes: RCAP_RS10960 or RCAP_RS16665

26. Succinate:CoA ligase (ADP-forming) (MNXR4958_i), EC 6.2.1.4, 6.2.1.5
   ADP + phosphate + succinyl-CoA(5-) <=> CoA + succinate(2-) + ATP  (intracellular)
   Genes: sucC or sucD

27. Succinate:CoA ligase (GDP-forming) (MNXR55927_i), EC 6.2.1.4
   H(+) + CoA + succinate(2-) + GTP <=> GDP(2-) + phosphate + succinyl-CoA(5-)  (intracellular)
   Genes: sucC or sucD

28. (R)-Methylmalonyl-CoA CoA-carbonylmutase (MNXR3604_i), EC 5.4.99.2
   succinyl-CoA(5-) <=> (R)-methylmalonyl-CoA(5-)  (intracellular)
   Genes: scpA

29. Methylmalonyl-CoA epimerase (MNXR3601_i), EC 5.1.99.1
   (R)-methylmalonyl-CoA(5-) <=> (S)-methylmalonyl-CoA(5-)  (intracellular)
   Genes: mce